Cardiolipin Biosynthesis CL(i-13:0/i-20:0/i-15:0/i-12:0) (SMP0059672, PW060611)

Organism: Homo sapiens
Category: Disease

Description
Cardiolipin (CL) is an important component of the inner mitochondrial membrane where it constitutes about 20% of the total lipid composition. It is essential for the optimal function of numerous enzymes that are involved in mitochondrial energy metabolism. (Wikipedia) Cardiolipin biosynthesis occurs mainly in the mitochondria, but there also exists an alternative synthesis route for CDP-diacylglycerol that takes place in the endoplasmic reticulum. This second route may supplement this pathway. All membrane-localized enzymes are coloured dark green in the image. First, dihydroxyacetone phosphate (or glycerone phosphate) from glycolysis is used by the cytosolic enzyme glycerol-3-phosphate dehydrogenase [NAD(+)] to synthesize sn-glycerol 3-phosphate. Second, the mitochondrial outer membrane enzyme glycerol-3-phosphate acyltransferase esterifies an acyl-group to the sn-1 position of sn-glycerol 3-phosphate to form 1-acyl-sn-glycerol 3-phosphate (lysophosphatidic acid or LPA). Third, the enzyme 1-acyl-sn-glycerol-3-phosphate acyltransferase converts LPA into phosphatidic acid (PA or 1,2-diacyl-sn-glycerol 3-phosphate) by esterifying an acyl-group to the sn-2 position of the glycerol backbone. PA is then transferred to the inner mitochondrial membrane to continue cardiolipin synthesis. Fourth, magnesium-dependent phosphatidate cytidylyltransferase catalyzes the conversion of PA into CDP-diacylglycerol. Fifth, CDP-diacylglycerol--glycerol-3-phosphate 3-phosphatidyltransferase synthesizes phosphatidylglycerophosphate (PGP). Sixth, phosphatidylglycerophosphatase and protein-tyrosine phosphatase dephosphorylates PGP to form phosphatidylglycerol (PG). Last, cardiolipin synthase catalyzes the synthesis of cardiolipin by transferring a phosphatidyl group from a second CDP-diacylglycerol to PG. It requires a divalent metal cation cofactor. Newly synthesized cardiolipins undergo remodeling, a process carried out by the enzyme tafazzin. A mutated tafazzin gene disrupts this post-synthetic remodeling and causes Barth syndrome (BTHS), an X-linked human disease (PMID: 16973164). BTHS patients seem to lack acyl specificity and consequently, many potential cardiolipin species can exist (PMID: 16226238).

Reactions
1. NADH + Dihydroxyacetone phosphate + Hydrogen Ion => NAD + Glycerol 3-phosphate; catalysed by Glycerol-3-phosphate dehydrogenase [NAD(+)], cytoplasmic (GPD1)
2. Isotridecanoyl-CoA + Glycerol 3-phosphate => Coenzyme A + LPA(i-13:0/0:0); catalysed by Glycerol-3-phosphate acyltransferase 1, mitochondrial (GPAM)
3. LPA(i-13:0/0:0) + Isoeicosanoyl-CoA => Coenzyme A + PA(i-13:0/i-20:0); catalysed by 1-acyl-sn-glycerol-3-phosphate acyltransferase epsilon (AGPAT5)
4. Cytidine triphosphate + PA(i-13:0/i-20:0) => CDP-DG(i-13:0/i-20:0) + Pyrophosphate; catalysed by Phosphatidate cytidylyltransferase 2 (CDS2); EC 2.7.7.41
5. CDP-DG(i-13:0/i-20:0) + Glycerol 3-phosphate => Cytidine monophosphate + PGP(i-13:0/i-20:0); catalysed by CDP-diacylglycerol--glycerol-3-phosphate 3-phosphatidyltransferase, mitochondrial (PGS1); EC 2.7.8.5
6. Water + PGP(i-13:0/i-20:0) => PG(i-13:0/i-20:0) + Phosphate; catalysed by Phosphatidylglycerophosphatase and protein-tyrosine phosphatase 1 (PTPMT1)
7. PG(i-13:0/i-20:0) + CDP-DG(i-15:0/i-12:0) => Cytidine monophosphate + CL(i-13:0/i-20:0/i-15:0/i-12:0); catalysed by Cardiolipin synthase (CRLS1)

Linked pathways
Glycolysis via Dihydroxyacetone phosphate

Proteins
Phosphatidate cytidylyltransferase 2 (CDS2, O95674); Cardiolipin synthase (CRLS1, Q9UJA2); CDP-diacylglycerol--glycerol-3-phosphate 3-phosphatidyltransferase, mitochondrial (PGS1, Q32NB8); Glycerol-3-phosphate acyltransferase 1, mitochondrial (GPAM, Q9HCL2); Glycerol-3-phosphate dehydrogenase [NAD(+)], cytoplasmic (GPD1, P21695); Phosphatidylglycerophosphatase and protein-tyrosine phosphatase 1 (PTPMT1, Q8WUK0); 1-acyl-sn-glycerol-3-phosphate acyltransferase epsilon (AGPAT5, Q9NUQ2)

Metabolites
CDP-DG(i-13:0/i-20:0); CDP-DG(i-15:0/i-12:0); CL(i-13:0/i-20:0/i-15:0/i-12:0); Coenzyme A; Cytidine monophosphate; Cytidine triphosphate; Dihydroxyacetone phosphate; Glycerol 3-phosphate; Hydrogen Ion; Isoeicosanoyl-CoA; Isotridecanoyl-CoA; LPA(i-13:0/0:0); NAD; NADH; PA(i-13:0/i-20:0); PG(i-13:0/i-20:0); PGP(i-13:0/i-20:0); Phosphate; Pyrophosphate; Water

References
PMID 16678169, PMID 21173190, PMID 22409430, PMID 18238778, PMID 16460752, PMID 24549054, PMID 7772607, PMID 14702039, PMID 17974005